MAG1 (Sahak212/metabolic_models): formate assimilation into 5,10-methylenetetrahydrofolate
Organism: an organism or community that the file does not name
3 reactions and 1 gene.

1. Formate:tetrahydrofolate ligase (ADP-forming), EC 6.3.4.3
   ATP + Formate + Tetrahydrofolate => ADP + Phosphate + 10-Formyltetrahydrofolate  (cytosol)
   KEGG R00943; MetaNetX MNXR99672

2. 5,10-Methenyltetrahydrofolate 5-hydrolase(decyclizing), EC 3.5.4.9
   H2O + 5-10-Methenyltetrahydrofolate <=> H+ + 10-Formyltetrahydrofolate  (cytosol)
   Genes: gnl_Prokka_MAG1_2_228154_228963
   KEGG R01655; MetaNetX MNXR101748

3. 5,10-methylenetetrahydrofolate:NADP+ oxidoreductase, EC 1.5.1.5
   NADP + 5-10-Methylenetetrahydrofolate <=> NADPH + 5-10-Methenyltetrahydrofolate  (cytosol)
   Genes: gnl_Prokka_MAG1_2_228154_228963
   KEGG R01220; MetaNetX MNXR101749